A KEGG organism pathway
Organism: Mustela lutreola (European mink) (Eukaryotes > Animals > Mammals > Carnivora) (part 14 of 15)
Projected from a reference pathway through KEGG orthologs, so not all of it need apply to this organism.

## Further reactions
Protein lysine <=> Protein N6-methyl-L-lysine. Protein lysine + S-Adenosyl-L-methionine <=> Protein N6-methyl-L-lysine + S-Adenosyl-L-homocysteine (R03875, EC 2.1.1.354, 2.1.1.355, 2.1.1.356, 2.1.1.357, 2.1.1.359, 2.1.1.360, 2.1.1.361, 2.1.1.364, 2.1.1.367, 2.1.1.370, 2.1.1.371, 2.1.1.60). Catalysed by [histone H3]-lysine9 N-methyltransferase (ecotropic virus integration site 1 protein): MECOM (131824888); [histone H3]-lysine4 N-trimethyltransferase ASH1L: ASH1L (131815219); [histone H3]-lysine4 N-trimethyltransferase MLL1: KMT2A (131836642); [histone H3]-lysine4 N-trimethyltransferase MLL2: KMT2D (131838809); [histone H3]-lysine4 N-trimethyltransferase MLL3: KMT2C (131829967); [histone H3]-lysine4 N-trimethyltransferase MLL5: KMT2E (131829267); [histone H3]-lysine9 N-trimethyltransferase SUV39H: SUV39H1 (131820762), SUV39H2 (131838248); [histone H3]-lysine9 N-trimethyltransferase EHMT: EHMT1 (131812451), EHMT2 (131834322); [histone H3]-lysine4 N-trimethyltransferase SETD1: SETD1B (131811292), SETD1A (131819356); [histone H3]-lysine36 N-trimethyltransferase: SETD2 (131823866); [histone H3]-lysine36 N-dimethyltransferase NSD2: NSD2 (131827046); [histone H3]-lysine4 N-dimethyltransferase / [histone H3]-lysine27 N-dimethyltransferase: NSD3 (131820407); [histone H3]-lysine4/36 N-trimethyltransferase SMYD: SMYD3 (131814290), SMYD2 (131814633), SMYD1 (131840416); [histone H3]-lysine79 N-trimethyltransferase: DOT1L (131823234); [histone H4]-lysine20 N-methyltransferase SETD8: KMT5A (131811166); [histone H3]-lysine27 N-trimethyltransferase EZH2: EZH2 (131829906); [histone H3]-lysine4 N-methyltransferase: SETD7 (131827580); [histone H3]-lysine9 N-trimethyltransferase PRDM2: PRDM2 (131810013); [histone H3]-lysine36 N-dimethyltransferase SETMAR: 131824158; [histone H3]-lysine4 N-trimethyltransferase MLL4: KMT2B (131818658); [histone H3]-lysine36 N-dimethyltransferase NSD1: NSD1 (131831967); [histone H3]-lysine27 N-trimethyltransferase EZH1: EZH1 (131816628); [histone H3]-lysine9 N-trimethyltransferase SETDB2: 131813915; calmodulin-lysine N-methyltransferase: CAMKMT (131808528); [histone H4]-lysine20 N-methyltransferase PRDM6: PRDM6 (131832558); [histone H3]-lysine4 N-trimethyltransferase PRDM7/9: PRDM7 (131818683); [histone H3]-lysine9 N-methyltransferase: PRDM16 (131809083).
Protein N6-methyl-L-lysine <=> Protein N6,N6-dimethyl-L-lysine. S-Adenosyl-L-methionine + Protein N6-methyl-L-lysine <=> S-Adenosyl-L-homocysteine + Protein N6,N6-dimethyl-L-lysine (R04866, EC 2.1.1.354, 2.1.1.355, 2.1.1.356, 2.1.1.357, 2.1.1.359, 2.1.1.360, 2.1.1.362, 2.1.1.370, 2.1.1.371, 2.1.1.60). Catalysed by [histone H3]-lysine4 N-trimethyltransferase ASH1L: ASH1L; [histone H3]-lysine4 N-trimethyltransferase MLL1: KMT2A; [histone H3]-lysine4 N-trimethyltransferase MLL2: KMT2D; [histone H3]-lysine4 N-trimethyltransferase MLL3: KMT2C; [histone H3]-lysine4 N-trimethyltransferase MLL5: KMT2E; [histone H3]-lysine9 N-trimethyltransferase SUV39H: SUV39H1, SUV39H2; [histone H3]-lysine9 N-trimethyltransferase EHMT: EHMT1, EHMT2; [histone H3]-lysine4 N-trimethyltransferase SETD1: SETD1B, SETD1A; [histone H3]-lysine36 N-trimethyltransferase: SETD2; [histone H3]-lysine36 N-dimethyltransferase NSD2: NSD2; [histone H3]-lysine4 N-dimethyltransferase / [histone H3]-lysine27 N-dimethyltransferase: NSD3; [histone H3]-lysine4/36 N-trimethyltransferase SMYD: SMYD3, SMYD2, SMYD1; [histone H3]-lysine79 N-trimethyltransferase: DOT1L; [histone H4]-N-methyl-L-lysine20 N-methyltransferase: KMT5B (131816762), KMT5C (131818377); [histone H3]-lysine27 N-trimethyltransferase EZH2: EZH2; [histone H3]-lysine9 N-trimethyltransferase PRDM2: PRDM2; [histone H3]-lysine36 N-dimethyltransferase SETMAR: 131824158; [histone H3]-lysine4 N-trimethyltransferase MLL4: KMT2B; [histone H3]-lysine36 N-dimethyltransferase NSD1: NSD1; [histone H3]-lysine27 N-trimethyltransferase EZH1: EZH1; [histone H3]-lysine9 N-trimethyltransferase SETDB2: 131813915; calmodulin-lysine N-methyltransferase: CAMKMT; [histone H3]-lysine4 N-trimethyltransferase PRDM7/9: PRDM7.
Protein N6,N6-dimethyl-L-lysine <=> Protein N6,N6,N6-trimethyl-L-lysine. S-Adenosyl-L-methionine + Protein N6,N6-dimethyl-L-lysine <=> S-Adenosyl-L-homocysteine + Protein N6,N6,N6-trimethyl-L-lysine (R04867, EC 2.1.1.354, 2.1.1.355, 2.1.1.356, 2.1.1.359, 2.1.1.360, 2.1.1.366, 2.1.1.60). Catalysed by [histone H3]-lysine4 N-trimethyltransferase ASH1L: ASH1L; [histone H3]-lysine4 N-trimethyltransferase MLL1: KMT2A; [histone H3]-lysine4 N-trimethyltransferase MLL2: KMT2D; [histone H3]-lysine4 N-trimethyltransferase MLL3: KMT2C; [histone H3]-lysine4 N-trimethyltransferase MLL5: KMT2E; [histone H3]-lysine9 N-trimethyltransferase SUV39H: SUV39H1, SUV39H2; [histone H3]-lysine9 N-trimethyltransferase EHMT: EHMT1, EHMT2; [histone H3]-N6,N6-dimethyl-lysine9 N-methyltransferase: SETDB1 (131808783); [histone H3]-lysine4 N-trimethyltransferase SETD1: SETD1B, SETD1A; [histone H3]-lysine36 N-trimethyltransferase: SETD2; [histone H3]-lysine36 N-dimethyltransferase NSD2: NSD2; [histone H3]-lysine4 N-dimethyltransferase / [histone H3]-lysine27 N-dimethyltransferase: NSD3; [histone H3]-lysine4/36 N-trimethyltransferase SMYD: SMYD3, SMYD2, SMYD1; [histone H3]-lysine79 N-trimethyltransferase: DOT1L; [histone H3]-lysine27 N-trimethyltransferase EZH2: EZH2; [histone H3]-lysine9 N-trimethyltransferase PRDM2: PRDM2; [histone H3]-lysine4 N-trimethyltransferase MLL4: KMT2B; [histone H3]-lysine36 N-dimethyltransferase NSD1: NSD1; [histone H3]-lysine27 N-trimethyltransferase EZH1: EZH1; [histone H3]-lysine9 N-trimethyltransferase SETDB2: 131813915; calmodulin-lysine N-methyltransferase: CAMKMT; [histone H3]-lysine4 N-trimethyltransferase PRDM7/9: PRDM7.
Glutaminyl-tRNA <=> L-Glutamyl-tRNA(Gln). Glutaminyl-tRNA + L-Glutamate + Orthophosphate + ADP <=> L-Glutamyl-tRNA(Gln) + L-Glutamine + ATP + H2O (R03905, EC 6.3.5.7). Catalysed by aspartyl-tRNA(Asn)/glutamyl-tRNA(Gln) amidotransferase subunit A: QRSL1 (131833555); aspartyl-tRNA(Asn)/glutamyl-tRNA(Gln) amidotransferase subunit B: GATB (131832468); aspartyl-tRNA(Asn)/glutamyl-tRNA(Gln) amidotransferase subunit C: GATC (131811811).
Chondroitin <=> Dermatan (R04104, EC 5.1.3.19). Catalysed by chondroitin-glucuronate 5-epimerase: DSEL (131811132), DSE (131833468).
3-Hydroxyisovaleryl-CoA <=> 3-Methylcrotonyl-CoA. 3-Hydroxyisovaleryl-CoA <=> 3-Methylcrotonyl-CoA + H2O (R04137, EC 4.2.1.17). Catalysed by enoyl-CoA hydratase: ECHS1; enoyl-CoA hydratase / 3-hydroxyacyl-CoA dehydrogenase / 3,2-trans-enoyl-CoA isomerase: EHHADH; enoyl-CoA hydratase / long-chain 3-hydroxyacyl-CoA dehydrogenase: HADHA.
2-Acyl-1-alkyl-sn-glycero-3-phosphate <=> 1-Alkyl-2-acylglycerol. 2-Acyl-1-alkyl-sn-glycero-3-phosphate + H2O <=> 1-Alkyl-2-acylglycerol + Orthophosphate (R04162, EC 3.1.3.4). Catalysed by phospholipid phosphatase: PLPP3, PLPP2, PLPP1.
Globoside <=> alpha-D-Galactosyl-(1->4)-beta-D-galactosyl-(1->4)-beta-D-glucosyl-(1<->1)-ceramide. alpha-D-Galactosyl-(1->4)-beta-D-galactosyl-(1->4)-beta-D-glucosyl-(1<->1)-ceramide + N-Acetyl-D-galactosamine <=> Globoside + H2O (R04184, EC 3.2.1.52). Catalysed by hexosaminidase: HEXB, HEXA.
alpha-D-Galactosyl-(1->4)-beta-D-galactosyl-(1->4)-beta-D-glucosyl-(1<->1)-ceramide <=> Lactosylceramide. alpha-D-Galactosyl-(1->4)-beta-D-galactosyl-(1->4)-beta-D-glucosyl-(1<->1)-ceramide + H2O <=> D-Galactose + Lactosylceramide (R03618, EC 3.2.1.22). Catalysed by alpha-galactosidase: GLA.
(2S,3S)-3-Hydroxy-2-methylbutanoyl-CoA <=> 2-Methylacetoacetyl-CoA. (2S,3S)-3-Hydroxy-2-methylbutanoyl-CoA + NAD+ <=> 2-Methylacetoacetyl-CoA + NADH + H+ (R04203, EC 1.1.1.178, 1.1.1.35). Catalysed by 3-hydroxyacyl-CoA dehydrogenase: HADH; enoyl-CoA hydratase / 3-hydroxyacyl-CoA dehydrogenase / 3,2-trans-enoyl-CoA isomerase: EHHADH; 3-hydroxyacyl-CoA dehydrogenase / 3-hydroxy-2-methylbutyryl-CoA dehydrogenase: HSD17B10 (131822124).
(2S,3S)-3-Hydroxy-2-methylbutanoyl-CoA <=> 2-Methylbut-2-enoyl-CoA. (2S,3S)-3-Hydroxy-2-methylbutanoyl-CoA <=> 2-Methylbut-2-enoyl-CoA + H2O (R04204, EC 4.2.1.17). Catalysed by enoyl-CoA hydratase: ECHS1; enoyl-CoA hydratase / 3-hydroxyacyl-CoA dehydrogenase / 3,2-trans-enoyl-CoA isomerase: EHHADH; enoyl-CoA hydratase / long-chain 3-hydroxyacyl-CoA dehydrogenase: HADHA.
2-Methylbut-2-enoyl-CoA <=> (S)-2-Methylbutanoyl-CoA. (S)-2-Methylbutanoyl-CoA + Acceptor <=> 2-Methylbut-2-enoyl-CoA + Reduced acceptor (R03172, EC 1.3.8.1, 1.3.8.5, 1.3.8.7). Catalysed by butyryl-CoA dehydrogenase: ACADS; acyl-CoA dehydrogenase: ACADM; short-chain 2-methylacyl-CoA dehydrogenase: ACADSB.
2-Aminoethylphosphonate <=> CMP-2-aminoethylphosphonate. CTP + 2-Aminoethylphosphonate <=> Diphosphate + CMP-2-aminoethylphosphonate (R04247, EC 2.7.7.14). Catalysed by ethanolamine-phosphate cytidylyltransferase: PCYT2.
CMP-2-aminoethylphosphonate <=> Diacylglyceryl-2-aminoethylphosphonate. CMP-2-aminoethylphosphonate + 1,2-Diacyl-sn-glycerol <=> CMP + Diacylglyceryl-2-aminoethylphosphonate (R04920, EC 2.7.8.1). Catalysed by ethanolaminephosphotransferase: SELENOI; choline/ethanolamine phosphotransferase: CEPT1.
trans-3-Hydroxy-L-proline <=> 1-Pyrroline-2-carboxylate. trans-3-Hydroxy-L-proline <=> 1-Pyrroline-2-carboxylate + H2O (R04374, EC 4.2.1.77). Catalysed by trans-L-3-hydroxyproline dehydratase: L3HYPDH (131836632).
1-(1-Alkenyl)-sn-glycero-3-phosphoethanolamine <=> O-1-Alk-1-enyl-2-acyl-sn-glycero-3-phosphoethanolamine. Acyl-CoA + 1-(1-Alkenyl)-sn-glycero-3-phosphoethanolamine <=> CoA + O-1-Alk-1-enyl-2-acyl-sn-glycero-3-phosphoethanolamine (R04413, EC 2.3.1.121). Catalysed by lysophospholipid acyltransferase: LPCAT4.
O-1-Alk-1-enyl-2-acyl-sn-glycero-3-phosphoethanolamine <=> 1-Alkyl-2-acylglycerophosphoethanolamine. 1-Alkyl-2-acylglycerophosphoethanolamine + 2 Ferrocytochrome b5 + Oxygen + 2 H+ <=> O-1-Alk-1-enyl-2-acyl-sn-glycero-3-phosphoethanolamine + 2 Ferricytochrome b5 + 2 H2O (R04571, EC 1.14.19.77). Catalysed by plasmanylethanolamine desaturase: PEDS1 (131807471).
O-1-Alk-1-enyl-2-acyl-sn-glycero-3-phosphoethanolamine <=> 1-Alkenyl-2-acylglycerol. O-1-Alk-1-enyl-2-acyl-sn-glycero-3-phosphoethanolamine + CMP <=> 1-Alkenyl-2-acylglycerol + CDP-ethanolamine (R07384, EC 2.7.8.1). Catalysed by ethanolaminephosphotransferase: SELENOI; choline/ethanolamine phosphotransferase: CEPT1.
O-1-Alk-1-enyl-2-acyl-sn-glycero-3-phosphoethanolamine <=> 2-Acyl-1-(1-alkenyl)-sn-glycero-3-phosphate. O-1-Alk-1-enyl-2-acyl-sn-glycero-3-phosphoethanolamine + H2O <=> 2-Acyl-1-(1-alkenyl)-sn-glycero-3-phosphate + Ethanolamine (R07385, EC 3.1.4.4). Catalysed by phospholipase D1/2: PLD2, PLD1; phospholipase D3/4: PLD3, PLD4.
Phosphatidylinositol-3,4,5-trisphosphate <=> 1-Phosphatidyl-D-myo-inositol 4,5-bisphosphate. Phosphatidylinositol-3,4,5-trisphosphate + H2O <=> 1-Phosphatidyl-D-myo-inositol 4,5-bisphosphate + Orthophosphate (R04513, EC 3.1.3.67). Catalysed by phosphatidylinositol-3,4,5-trisphosphate 3-phosphatase and dual-specificity protein phosphatase PTEN: PTEN, 131828977, 131828978, 131829020.
Phosphatidylinositol-3,4,5-trisphosphate <=> 1-Phosphatidyl-D-myo-inositol 4,5-bisphosphate. ATP + 1-Phosphatidyl-D-myo-inositol 4,5-bisphosphate <=> ADP + Phosphatidylinositol-3,4,5-trisphosphate (R04545, EC 2.7.1.153). Catalysed by phosphatidylinositol-4,5-bisphosphate 3-kinase catalytic subunit alpha/beta/delta: PIK3CD (131809015), PIK3CB (131824589), PIK3CA (131824847); phosphatidylinositol-4,5-bisphosphate 3-kinase catalytic subunit gamma: PIK3CG (131829247).
D-Galactosyl-N-acetyl-D-galactosaminyl-(N-acetylneuraminyl)-D-galactosyl-D-glucosylceramide <=> N-Acetyl-D-galactosaminyl-(N-acetylneuraminyl)-D-galactosyl-D-glucosylceramide. D-Galactosyl-N-acetyl-D-galactosaminyl-(N-acetylneuraminyl)-D-galactosyl-D-glucosylceramide + H2O <=> N-Acetyl-D-galactosaminyl-(N-acetylneuraminyl)-D-galactosyl-D-glucosylceramide + D-Galactose (R04633, EC 3.2.1.23). Catalysed by beta-galactosidase: GLB1.
N-Acetyl-D-galactosaminyl-(N-acetylneuraminyl)-D-galactosyl-D-glucosylceramide <=> GM3. N-Acetyl-D-galactosaminyl-(N-acetylneuraminyl)-D-galactosyl-D-glucosylceramide + H2O <=> GM3 + N-Acetyl-D-galactosamine (R04586, EC 3.2.1.52). Catalysed by hexosaminidase: HEXB, HEXA.
GM3 <=> Lactosylceramide. Lactosylceramide + N-Acetylneuraminate <=> GM3 + H2O (R03491, EC 3.2.1.18). Catalysed by sialidase-1: NEU1; sialidase-2/3/4: NEU3, NEU4, NEU2.
17alpha,21-Dihydroxy-5beta-pregnane-3,11,20-trione <=> Cortisone. 17alpha,21-Dihydroxy-5beta-pregnane-3,11,20-trione + NADP+ <=> Cortisone + NADPH + H+ (R02893, EC 1.3.1.3). Catalysed by 3-oxo-5-beta-steroid 4-dehydrogenase: AKR1D1.
Dihydrocortisol <=> Cortisol. Dihydrocortisol + NADP+ <=> Cortisol + NADPH + H+ (R02841, EC 1.3.1.3). Catalysed by 3-oxo-5-beta-steroid 4-dehydrogenase: AKR1D1.
21-Deoxycortisol <=> 11beta-Hydroxyprogesterone. 21-Deoxycortisol + [Oxidized NADPH---hemoprotein reductase] + H2O <=> 11beta-Hydroxyprogesterone + [Reduced NADPH---hemoprotein reductase] + Oxygen (R04852, EC 1.14.14.19). Catalysed by steroid 17alpha-monooxygenase / 17alpha-hydroxyprogesterone deacetylase: 131828491.
5-Hydroxyindoleacetaldehyde <=> 5-Hydroxyindoleacetate. 5-Hydroxyindoleacetaldehyde + NAD+ + H2O <=> 5-Hydroxyindoleacetate + H+ + NADH (R04903, EC 1.2.1.3). Catalysed by aldehyde dehydrogenase (NAD+): ALDH2, ALDH1B1, ALDH3A2, ALDH16A1; aldehyde dehydrogenase family 9 member A1: ALDH9A1; aldehyde dehydrogenase family 7 member A1: ALDH7A1.
5-Hydroxyindoleacetaldehyde <=> 5-Hydroxyindoleacetate. 5-Hydroxyindoleacetaldehyde + Oxygen + H2O <=> 5-Hydroxyindoleacetate + Hydrogen peroxide (R04904, EC 1.2.3.1). Catalysed by aldehyde oxidase: 131827589, 131827590, 131827973.
5-Hydroxykynurenamine <=> 4,6-Dihydroxyquinoline. 5-Hydroxykynurenamine + H2O + Oxygen <=> 4,6-Dihydroxyquinoline + Ammonia + Hydrogen peroxide + H2O (R04908, EC 1.4.3.4). Catalysed by monoamine oxidase: MAOB, 131822198.
5-Hydroxykynurenamine <=> 5-Hydroxykynurenine. 5-Hydroxykynurenamine + CO2 <=> 5-Hydroxykynurenine (R04909, EC 4.1.1.28). Catalysed by aromatic-L-amino-acid/L-tryptophan decarboxylase: DDC.
Se-Methyl-L-selenocysteine <=> Methaneselenol. Se-Methyl-L-selenocysteine + H2O <=> Pyruvate + Ammonia + Methaneselenol (R09366, EC 4.4.1.1, 4.4.1.13). Catalysed by kynurenine---oxoglutarate transaminase / cysteine-S-conjugate beta-lyase / glutamine---phenylpyruvate transaminase: KYAT3, KYAT1; cystathionine gamma-lyase: CTH.
L-Selenocystathionine <=> Selenohomocysteine. L-Selenocystathionine + H2O <=> Selenohomocysteine + Ammonia + Pyruvate (R04941, EC 4.4.1.13). Catalysed by kynurenine---oxoglutarate transaminase / cysteine-S-conjugate beta-lyase / glutamine---phenylpyruvate transaminase: KYAT3, KYAT1.
Selenohomocysteine <=> L-Selenomethionine. Selenohomocysteine + 5-Methyltetrahydropteroyltri-L-glutamate <=> L-Selenomethionine + Tetrahydropteroyltri-L-glutamate (R09365, EC 2.1.1.13). Catalysed by 5-methyltetrahydrofolate--homocysteine methyltransferase: MTR.
L-Selenomethionine <=> Methaneselenol. L-Selenomethionine + H2O <=> Methaneselenol + Ammonia + 2-Oxobutanoate (R04770, EC 4.4.1.1). Catalysed by cystathionine gamma-lyase: CTH.
L-Selenomethionine <=> Selenomethionyl-tRNA(Met). ATP + L-Selenomethionine + tRNA(Met) <=> AMP + Diphosphate + Selenomethionyl-tRNA(Met) (R04773, EC 6.1.1.10). Catalysed by methionyl-tRNA synthetase: MARS2 (131827611), MARS1 (131838555).
D-Urobilinogen <=> Bilirubin beta-diglucuronide. Bilirubin beta-diglucuronide + 2 H2O + 3 Reduced acceptor <=> D-Urobilinogen + 2 D-Glucuronate + 3 Acceptor (R04979, EC 3.2.1.31). Catalysed by beta-glucuronidase: GUSB.
GA1 <=> GA2. GA1 + H2O <=> GA2 + D-Galactose (R05112, EC 3.2.1.23). Catalysed by beta-galactosidase: GLB1.
GA2 <=> Lactosylceramide. GA2 + H2O <=> Lactosylceramide + N-Acetyl-D-galactosamine (R03492, EC 3.2.1.52). Catalysed by hexosaminidase: HEXB, HEXA.
trans-3-Chloroacrylic acid <=> trans-3-Chloroallyl aldehyde. trans-3-Chloroallyl aldehyde + H2O <=> trans-3-Chloroacrylic acid + 2 H+ (R05237, EC 1.2.1.3). Catalysed by aldehyde dehydrogenase (NAD+): ALDH2, ALDH1B1, ALDH3A2, ALDH16A1.
trans-3-Chloroallyl aldehyde <=> trans-3-Chloro-2-propene-1-ol. trans-3-Chloro-2-propene-1-ol + NAD+ <=> trans-3-Chloroallyl aldehyde + NADH + H+ (R05233, EC 1.1.1.1). Catalysed by S-(hydroxymethyl)glutathione dehydrogenase / alcohol dehydrogenase: 131830078.
cis-3-Chloroacrylic acid <=> cis-3-Chloroallyl aldehyde. cis-3-Chloroallyl aldehyde + H2O <=> cis-3-Chloroacrylic acid + 2 H+ (R05238, EC 1.2.1.3). Catalysed by aldehyde dehydrogenase (NAD+): ALDH2, ALDH1B1, ALDH3A2, ALDH16A1.
cis-3-Chloroallyl aldehyde <=> cis-3-Chloro-2-propene-1-ol. cis-3-Chloro-2-propene-1-ol + NAD+ <=> cis-3-Chloroallyl aldehyde + NADH + H+ (R05234, EC 1.1.1.1). Catalysed by S-(hydroxymethyl)glutathione dehydrogenase / alcohol dehydrogenase: 131830078.
Chloroacetic acid <=> Chloroacetaldehyde. Chloroacetaldehyde + NAD+ + H2O <=> Chloroacetic acid + NADH + H+ (R05286, EC 1.2.1.3). Catalysed by aldehyde dehydrogenase (NAD+): ALDH2, ALDH1B1, ALDH3A2, ALDH16A1.
cis-2-Chloro-4-carboxymethylenebut-2-en-1,4-olide <=> 2-Chloromaleylacetate. cis-2-Chloro-4-carboxymethylenebut-2-en-1,4-olide + H2O <=> 2-Chloromaleylacetate (R05511, EC 3.1.1.45). Catalysed by carboxymethylenebutenolidase: CMBL.
Reduced riboflavin <=> Riboflavin. Reduced riboflavin + NADP+ <=> Riboflavin + NADPH + H+ (R05707, EC 1.5.1.30). Catalysed by biliverdin reductase / flavin reductase: BLVRB.
1-Phosphatidyl-1D-myo-inositol 3,5-bisphosphate <=> 1-Phosphatidyl-1D-myo-inositol 3-phosphate. ATP + 1-Phosphatidyl-1D-myo-inositol 3-phosphate <=> ADP + 1-Phosphatidyl-1D-myo-inositol 3,5-bisphosphate (R05802, EC 2.7.1.150). Catalysed by 1-phosphatidylinositol-3-phosphate 5-kinase: PIKFYVE (131827509).
Sialyl-Tn antigen <=> Tn antigen. CMP-N-acetylneuraminate + Tn antigen <=> CMP + Sialyl-Tn antigen (R05911, EC 2.4.3.3). Catalysed by alpha-N-acetylgalactosaminide alpha-2,6-sialyltransferase (sialyltransferase 7A): ST6GALNAC1.
GT1aalpha <=> GD1a. CMP-N-acetylneuraminate + GD1a <=> CMP + GT1aalpha (R05945). Catalysed by N-acetylgalactosaminide alpha-2,6-sialyltransferase (sialyltransferase 7F): ST6GALNAC6 (131812045).
GQ1balpha <=> GT1b. CMP-N-acetylneuraminate + GT1b <=> CMP + GQ1balpha (R05951). Catalysed by N-acetylgalactosaminide alpha-2,6-sialyltransferase (sialyltransferase 7F): ST6GALNAC6.
GD1a <=> GM1b. CMP-N-acetylneuraminate + GM1b <=> CMP + GD1a (R05959, EC 2.4.3.7). Catalysed by N-acetylgalactosaminide alpha-2,6-sialyltransferase (sialyltransferase 7C): ST6GALNAC3; N-acetylgalactosaminide alpha-2,6-sialyltransferase (sialyltransferase 7D): ST6GALNAC4; N-acetylgalactosaminide alpha-2,6-sialyltransferase (sialyltransferase 7E): ST6GALNAC5 (131809588); N-acetylgalactosaminide alpha-2,6-sialyltransferase (sialyltransferase 7F): ST6GALNAC6.
Forssman antigen <=> Globoside. UDP-N-acetyl-D-galactosamine + Globoside <=> UDP + Forssman antigen (R05965, EC 2.4.1.88). Catalysed by globoside alpha-N-acetylgalactosaminyltransferase: GBGT1.
Forssman antigen <=> Globoside. H2O + Forssman antigen <=> N-Acetyl-D-galactosamine + Globoside (R05966, EC 3.2.1.49). Catalysed by alpha-N-acetylgalactosaminidase: NAGA (131839557).
Globo-H <=> Galactosylgloboside. GDP-L-fucose + Galactosylgloboside <=> GDP + Globo-H (R05968, EC 2.4.1.69). Catalysed by galactoside 2-L-fucosyltransferase 1/2: 131818708, FUT1, FUT2.
Sialyl-3-paragloboside <=> IV3NeuAc,III3Fuc-nLc4Cer. GDP-L-fucose + Sialyl-3-paragloboside <=> GDP + IV3NeuAc,III3Fuc-nLc4Cer (R06075, EC 2.4.1.-). Catalysed by galactoside alpha-1,3-fucosyltransferase 4: FUT4; galactoside alpha-1,3-fucosyltransferase 7: FUT7 (131813078).
Type IA glycolipid <=> IV2Fuc-Lc4Cer. UDP-N-acetyl-D-galactosamine + IV2Fuc-Lc4Cer <=> UDP + Type IA glycolipid (R06167, EC 2.4.1.40). Catalysed by histo-blood group ABO system transferase: ABO, 131818655.
L-Allothreonine <=> Glycine. L-Allothreonine <=> Glycine + Acetaldehyde (R06171, EC 4.1.2.48). Catalysed by threonine aldolase: 131816674.
Type II A antigen <=> IV2Fuc-nLc4Cer. UDP-N-acetyl-D-galactosamine + IV2Fuc-nLc4Cer <=> UDP + Type II A antigen (R06187, EC 2.4.1.40). Catalysed by histo-blood group ABO system transferase: ABO, 131818655.
Gal-TypeIIA glycolipid <=> Type IIIH glycolipid. GDP-L-fucose + Gal-TypeIIA glycolipid <=> GDP + Type IIIH glycolipid (R06031, EC 2.4.1.69). Catalysed by galactoside 2-L-fucosyltransferase 1/2: 131818708, FUT1, FUT2.
Type IIIH glycolipid <=> Type IIIA glycolipid. UDP-N-acetyl-D-galactosamine + Type IIIH glycolipid <=> UDP + Type IIIA glycolipid (R06197, EC 2.4.1.40). Catalysed by histo-blood group ABO system transferase: ABO, 131818655.
20-HETE <=> Arachidonate. Arachidonate + [Reduced NADPH---hemoprotein reductase] + Oxygen <=> 20-HETE + [Oxidized NADPH---hemoprotein reductase] + H2O (R07041, EC 1.14.14.80). Catalysed by long-chain fatty acid omega-monooxygenase: 131829511; long-chain fatty acid omega-monooxygenase: 131809952, 131810435, 131810436, 131810494.
11H-14,15-EETA <=> 15(S)-HPETE. 15(S)-HPETE <=> 11H-14,15-EETA (R07043, EC 1.14.14.1). Catalysed by cytochrome P450 family 2 subfamily C: 131828623, 131828625; cytochrome P450 family 2 subfamily J: 131809515.
15(S)-HPETE <=> Arachidonate. Arachidonate + Oxygen <=> 15(S)-HPETE (R01593, EC 1.13.11.33). Catalysed by arachidonate 15-lipoxygenase: 131816515; arachidonate 15-lipoxygenase (second type) / 8-lipoxygenase (S-type): ALOX15B.
15(S)-HPETE <=> (15S)-15-Hydroxy-5,8,11-cis-13-trans-eicosatetraenoate. 2 Glutathione + 15(S)-HPETE <=> Glutathione disulfide + (15S)-15-Hydroxy-5,8,11-cis-13-trans-eicosatetraenoate + H2O (R07035, EC 1.11.1.12). Catalysed by phospholipid-hydroperoxide glutathione peroxidase: GPX4.
15(S)-HPETE <=> 15H-11,12-EETA (R07042, EC 1.14.14.1). Catalysed by cytochrome P450 family 2 subfamily C: 131828623, 131828625; cytochrome P450 family 2 subfamily J: 131809515.
15H-11,12-EETA <=> 11,12,15-THETA. 15H-11,12-EETA + H2O <=> 11,12,15-THETA (R07044, EC 1.14.14.1). Catalysed by cytochrome P450 family 2 subfamily J: 131809515.
11H-14,15-EETA <=> 11,14,15-THETA. 11H-14,15-EETA + H2O <=> 11,14,15-THETA (R07045, EC 1.14.14.1). Catalysed by cytochrome P450 family 2 subfamily J: 131809515.
19(S)-HETE <=> Arachidonate. Arachidonate + [Reduced NADPH---hemoprotein reductase] + Oxygen <=> 19(S)-HETE + [Oxidized NADPH---hemoprotein reductase] + H2O (R07046, EC 1.14.14.1, 1.14.14.80, 1.14.14.-). Catalysed by cytochrome P450 family 2 subfamily E1: 131830489; cytochrome P450 family 2 subfamily J: 131809515; long-chain fatty acid omega-monooxygenase: 131829511; long-chain fatty acid omega-monooxygenase: 131809952, 131810435, 131810436, 131810494.
9(10)-EpOME <=> Linoleate. Linoleate + Oxygen + NADPH + H+ <=> 9(10)-EpOME + NADP+ + H2O (R07055, EC 1.14.14.1, 1.14.14.-). Catalysed by cytochrome P450 family 1 subfamily A2: 131835777; cytochrome P450 family 2 subfamily C: 131828623, 131828625; cytochrome P450 family 2 subfamily E1: 131830489; cytochrome P450 family 2 subfamily J: 131809515; cytochrome P450 family 3 subfamily A: 131819107, 131819108, 131819109, 131819112.
12(13)-EpOME <=> Linoleate. Linoleate + Oxygen + NADPH + H+ <=> 12(13)-EpOME + NADP+ + H2O (R07056, EC 1.14.14.1, 1.14.14.-). Catalysed by cytochrome P450 family 1 subfamily A2: 131835777; cytochrome P450 family 2 subfamily C: 131828623, 131828625; cytochrome P450 family 2 subfamily E1: 131830489; cytochrome P450 family 2 subfamily J: 131809515; cytochrome P450 family 3 subfamily A: 131819107, 131819108, 131819109, 131819112.
1-(1-Alkenyl)-sn-glycero-3-phosphoethanolamine <=> O-1-Alk-1-enyl-2-acyl-sn-glycero-3-phosphoethanolamine. O-1-Alk-1-enyl-2-acyl-sn-glycero-3-phosphoethanolamine + H2O <=> 1-(1-Alkenyl)-sn-glycero-3-phosphoethanolamine + Carboxylate (R07379, EC 3.1.1.4). Catalysed by secretory phospholipase A2: PLA2G2C, PLA2G2F, PLA2G2D, PLA2G5, 131809933, PLA2G1B, PLA2G3, 131819647, PLA2G12B, PLA2G12A; phospholipase B1, membrane-associated: PLB1; cytosolic phospholipase A2: PLA2G4A, PLA2G4B, PLA2G4E, PLA2G4D, PLA2G4F; calcium-independent phospholipase A2: PLA2G6; HRAS-like suppressor 3: 131814359, 131814378.
1-(1-Alkenyl)-sn-glycero-3-phosphoethanolamine <=> 1-(1-Alkenyl)-sn-glycerol. 1-(1-Alkenyl)-sn-glycero-3-phosphoethanolamine + H2O <=> 1-(1-Alkenyl)-sn-glycerol + Ethanolamine phosphate (R07380, EC 3.1.4.-). Catalysed by ectonucleotide pyrophosphatase/phosphodiesterase family member 6: ENPP6 (131820356).
1-(1-Alkenyl)-sn-glycero-3-phosphoethanolamine <=> 1-(1-Alkenyl)-sn-glycero-3-phosphate. 1-(1-Alkenyl)-sn-glycero-3-phosphoethanolamine + H2O <=> 1-(1-Alkenyl)-sn-glycero-3-phosphate + Ethanolamine (R07388, EC 3.1.4.39). Catalysed by ectonucleotide pyrophosphatase/phosphodiesterase family member 2: ENPP2 (131826461); lysophospholipase D: GDPD1 (131815948), GDPD3 (131820128).
(R)-Lipoate <=> Lipoyl-AMP. ATP + (R)-Lipoate <=> Diphosphate + Lipoyl-AMP (R07770, EC 6.3.1.20). Catalysed by medium-chain acyl-CoA ligase / lipoate-activating enzyme: ACSM1.
4-Fluoromuconolactone <=> 2-Maleylacetate. 4-Fluoromuconolactone + H2O <=> 2-Maleylacetate + Hydrofluoric acid (R08121, EC 3.1.1.45). Catalysed by carboxymethylenebutenolidase: CMBL.
9-cis-Retinol <=> 9-cis-Retinal. 9-cis-Retinol + NAD+ <=> 9-cis-Retinal + NADH + H+ (R08382, EC 1.1.1.315). Catalysed by 11-cis-retinol dehydrogenase / 3alpha-hydroxysteroid dehydrogenase: RDH5.
9-cis-Retinal <=> 9-cis-Retinoic acid. 9-cis-Retinal + Oxygen + H2O <=> 9-cis-Retinoic acid + Hydrogen peroxide (R08384, EC 1.2.3.1). Catalysed by aldehyde oxidase: 131827589, 131827590, 131827973.
9-cis-Retinal <=> 9-cis-Retinoic acid. 9-cis-Retinal + NAD+ + H2O <=> 9-cis-Retinoic acid + NADH + H+ (R08385, EC 1.2.1.36). Catalysed by retinal dehydrogenase: ALDH1A1, ALDH1A3, ALDH1A2.
9-cis-Retinol <=> 9-cis-Retinal. 9-cis-Retinol + NADP+ <=> 9-cis-Retinal + NADPH + H+ (R08383, EC 1.1.1.-). Catalysed by dehydrogenase/reductase SDR family member 4: 131836377; retinol dehydrogenase 11: RDH11; retinol dehydrogenase 12: RDH12.
5alpha-Pregnane-3,20-dione <=> Allopregnanolone. 5alpha-Pregnane-3,20-dione + NADPH + H+ <=> Allopregnanolone + NADP+ (R08957, EC 1.1.1.213). Catalysed by aldo-keto reductase family 1 member C3: 131838054.
Allopregnanolone <=> 5alpha-Pregnane-3alpha,17alpha-diol-20-one. Allopregnanolone + [Reduced NADPH---hemoprotein reductase] + Oxygen <=> 5alpha-Pregnane-3alpha,17alpha-diol-20-one + [Oxidized NADPH---hemoprotein reductase] + H2O (R13213, EC 1.14.14.19). Catalysed by steroid 17alpha-monooxygenase / 17alpha-hydroxyprogesterone deacetylase: 131828491.
5alpha-Pregnan-20alpha-ol-3-one <=> 5alpha-Pregnane-3alpha,20alpha-diol. 5alpha-Pregnan-20alpha-ol-3-one + NADPH + H+ <=> 5alpha-Pregnane-3alpha,20alpha-diol + NADP+ (R08960, EC 1.1.1.213). Catalysed by aldo-keto reductase family 1 member C3: 131838054.
N-Acetyl-D-galactosamine <=> N-Acetyl-alpha-D-galactosamine 1-phosphate. N-Acetyl-D-galactosamine + ATP <=> N-Acetyl-alpha-D-galactosamine 1-phosphate + ADP (R08967, EC 2.7.1.157). Catalysed by N-acetylgalactosamine kinase: GALK2 (131836260).

The pathway described above: Metabolic pathways - Mustela lutreola (European mink)
KEGG pathway mlk01100
